# Carotenoid biosynthesis - Neisseria meningitidis M04-240196 (serogroup B)
KEGG pathway nmq00906
Organism: Neisseria meningitidis M04-240196 (serogroup B) (Prokaryotes > Bacteria > Betaproteobacteria > Neisseria)
Projected from a reference pathway through KEGG orthologs, so not all of it need apply to this organism.
Class: Metabolism > Metabolism of terpenoids and polyketides

Reactions
Geranylgeranyl diphosphate => Prephytoene diphosphate. 2 Geranylgeranyl diphosphate <=> Diphosphate + Prephytoene diphosphate (R02065, EC 2.5.1.32). Catalysed by 15-cis-phytoene synthase: NMBM04240196_1031.
Prephytoene diphosphate => 15-cis-Phytoene. Prephytoene diphosphate <=> Diphosphate + 15-cis-Phytoene (R04218, EC 2.5.1.32). Catalysed by 15-cis-phytoene synthase: NMBM04240196_1031.
Prephytoene diphosphate => 15-cis-Phytoene. Prephytoene diphosphate <=> all-trans-Phytoene + Diphosphate (R07270, EC 2.5.1.32). Catalysed by 15-cis-phytoene synthase: NMBM04240196_1031.
